# Cardiolipin Biosynthesis CL(18:0/16:1(9Z)/18:2(9Z,12Z)/22:5(7Z,10Z,13Z,16Z,19Z)) (SMP0289622)

Organism: Mus musculus
Category: Metabolite Pathway / Metabolic

## Summary
Cardiolipin (CL) is an important component of the inner mitochondrial membrane where it constitutes about 20% of the total lipid composition. It is essential for the optimal function of numerous enzymes that are involved in mitochondrial energy metabolism (Wikipedia). Cardiolipin biosynthesis occurs mainly in the mitochondria, but there also exists an alternative synthesis route for CDP-diacylglycerol that takes place in the endoplasmic reticulum. This second route may supplement this pathway. All membrane-localized enzymes are coloured dark green in the image. First, dihydroxyacetone phosphate (or glycerone phosphate) from glycolysis is used by the cytosolic enzyme glycerol-3-phosphate dehydrogenase [NAD(+)] to synthesize sn-glycerol 3-phosphate. Second, the mitochondrial outer membrane enzyme glycerol-3-phosphate acyltransferase esterifies an acyl-group to the sn-1 position of sn-glycerol 3-phosphate to form 1-acyl-sn-glycerol 3-phosphate (lysophosphatidic acid or LPA). Third, the enzyme 1-acyl-sn-glycerol-3-phosphate acyltransferase converts LPA into phosphatidic acid (PA or 1,2-diacyl-sn-glycerol 3-phosphate) by esterifying an acyl-group to the sn-2 position of the glycerol backbone. PA is then transferred to the inner mitochondrial membrane to continue cardiolipin synthesis. Fourth, magnesium-dependent phosphatidate cytidylyltransferase catalyzes the conversion of PA into CDP-diacylglycerol. Fifth, CDP-diacylglycerol--glycerol-3-phosphate 3-phosphatidyltransferase synthesizes phosphatidylglycerophosphate (PGP). Sixth, phosphatidylglycerophosphatase and protein-tyrosine phosphatase dephosphorylates PGP to form phosphatidylglycerol (PG). Last, cardiolipin synthase catalyzes the synthesis of cardiolipin by transferring a phosphatidyl group from a second CDP-diacylglycerol to PG. It requires a divalent metal cation cofactor.

## References
PMID 3027100, PMID 3755721, PMID 3015943, PMID 1721057, PMID 16682971, PMID 16141072